Pathway: Nucleotide metabolism - Ignisphaera aggregans
KEGG pathway iag01232
Organism: Ignisphaera aggregans (Prokaryotes > Archaea > Thermoproteota > Ignisphaera)
Genes are placed on KEGG's reference pathway by orthology. The organism may not use every step.
Class: Pathway map

[Pyrimidine deoxyribonucleotide biosynthesis, UDP => dTTP (module M00938, partly present)]
Step 1: UDP <=> dUDP. dUDP + Thioredoxin disulfide + H2O <=> Thioredoxin + UDP (R02018, EC 1.17.4.1). Catalysed by ribonucleoside-diphosphate reductase alpha chain: Igag_1190.
Step 2: dUDP <=> dUTP. Reaction R02331. No gene is listed for this step.
Step 3: dUTP => dUMP. dUTP + H2O <=> dUMP + Diphosphate (R02100, EC 3.6.1.23). Catalysed by dUTP diphosphatase: Igag_1824.
Step 4: dUMP => dTMP. dUMP + 5,10-Methylenetetrahydrofolate <=> Dihydrofolate + dTMP (R02101, EC 2.1.1.45). Catalysed by thymidylate synthase: Igag_1611. Alternatively: 5,10-Methylenetetrahydrofolate + dUMP + NADPH + H+ <=> Tetrahydrofolate + dTMP + NADP+ (R06613, EC 2.1.1.148). Catalysed by thymidylate synthase (FAD): Igag_0648.
Step 5: dTMP => dTDP. ATP + dTMP <=> ADP + dTDP (R02094, EC 2.7.4.9). Catalysed by dTMP kinase: Igag_1070.
Step 6: dTDP <=> dTTP. Reaction R02093. No gene is listed for this step.

[Adenine ribonucleotide biosynthesis, IMP => ADP,ATP (module M00049, partly present)]
Step 1: IMP => N6-(1,2-Dicarboxyethyl)-AMP. GTP + IMP + L-Aspartate <=> GDP + Orthophosphate + N6-(1,2-Dicarboxyethyl)-AMP (R01135, EC 6.3.4.4). Catalysed by adenylosuccinate synthase: Igag_1691.
Step 2: N6-(1,2-Dicarboxyethyl)-AMP => AMP. N6-(1,2-Dicarboxyethyl)-AMP <=> Fumarate + AMP (R01083, EC 4.3.2.2). Catalysed by adenylosuccinate lyase: Igag_0272.
Step 3: AMP <=> ADP. ATP + AMP <=> 2 ADP (R00127, EC 2.7.4.3). Catalysed by adenylate kinase: Igag_1515; adenylate kinase: Igag_0243.
Step 4: ADP <=> ATP. Reaction R00331. No gene is listed for this step.

[Guanine ribonucleotide biosynthesis, IMP => GDP,GTP (module M00050, partly present)]
Step 1: IMP => Xanthosine 5'-phosphate. IMP + NAD+ + H2O <=> Xanthosine 5'-phosphate + NADH + H+ (R01130, EC 1.1.1.205). Catalysed by IMP dehydrogenase: Igag_0906.
Step 2: Xanthosine 5'-phosphate => GMP. ATP + Xanthosine 5'-phosphate + Ammonia <=> AMP + Diphosphate + GMP (R01230, EC 6.3.5.2). Catalysed by GMP synthase (glutamine-hydrolysing): Igag_0577. Alternatively: ATP + Xanthosine 5'-phosphate + L-Glutamine + H2O <=> AMP + Diphosphate + GMP + L-Glutamate (R01231, EC 6.3.5.2). Catalysed by GMP synthase (glutamine-hydrolysing): Igag_0577.
Step 3: GMP <=> GDP. Reaction R00332. No gene is listed for this step.
Step 4: GDP <=> GTP. Reaction R00330. No gene is listed for this step.

[Pyrimidine ribonucleotide biosynthesis, UMP => UDP/UTP,CDP/CTP (module M00052, partly present)]
Step 1: UMP <=> UDP. ATP + UMP <=> ADP + UDP (R00158, EC 2.7.4.22). Catalysed by uridylate kinase: Igag_1363.
Step 2: UDP <=> UTP. Reaction R00156. No gene is listed for this step.
Step 3: UTP => CTP. ATP + UTP + Ammonia <=> ADP + Orthophosphate + CTP (R00571, EC 6.3.4.2). Catalysed by CTP synthase: Igag_1476. Alternatively: ATP + UTP + L-Glutamine + H2O <=> ADP + Orthophosphate + CTP + L-Glutamate (R00573, EC 6.3.4.2). Catalysed by CTP synthase: Igag_1476.
Step 4: CTP <=> CDP. Reaction R00570. No gene is listed for this step.

[Further reactions]
- ADP => dADP. dADP + Thioredoxin disulfide + H2O <=> Thioredoxin + ADP (R02017, EC 1.17.4.1). Catalysed by ribonucleoside-diphosphate reductase alpha chain: Igag_1190.
- GDP => dGDP. dGDP + Thioredoxin disulfide + H2O <=> GDP + Thioredoxin (R02019, EC 1.17.4.1). Catalysed by ribonucleoside-diphosphate reductase alpha chain: Igag_1190.
- CDP => dCDP. dCDP + Thioredoxin disulfide + H2O <=> Thioredoxin + CDP (R02024, EC 1.17.4.1). Catalysed by ribonucleoside-diphosphate reductase alpha chain: Igag_1190.
- Adenine => Hypoxanthine. Adenine + H2O <=> Hypoxanthine + Ammonia (R01244, EC 3.5.4.2). Catalysed by adenine deaminase: Igag_0905.
- CMP <=> CDP. ATP + CMP <=> ADP + CDP (R00512, EC 2.7.4.25). Catalysed by CMP/dCMP kinase: Igag_0174.
- dUMP => dUDP. ATP + dUMP <=> ADP + dUDP (R02098, EC 2.7.4.9). Catalysed by dTMP kinase: Igag_1070.
- dCMP <=> dCDP. ATP + dCMP <=> ADP + dCDP (R01665, EC 2.7.4.25). Catalysed by CMP/dCMP kinase: Igag_0174.
- dCTP => dUTP. dCTP + H2O <=> dUTP + Ammonia (R02325, EC 3.5.4.13). Catalysed by dCTP deaminase: Igag_1234.
- ATP => ADP. ATP + H2O <=> ADP + Orthophosphate (R00086, EC 3.6.1.15). Catalysed by nucleoside-triphosphatase: Igag_0020.
- ATP => dATP. ATP + Formate <=> dATP + CO2 + H2O (R11634, EC 1.1.98.6). Catalysed by ribonucleoside-triphosphate reductase (formate): Igag_0289.
- GTP => dGTP. GTP + Formate <=> dGTP + CO2 + H2O (R11633, EC 1.1.98.6). Catalysed by ribonucleoside-triphosphate reductase (formate): Igag_0289.
- UTP => dUTP. UTP + Formate <=> dUTP + CO2 + H2O (R11635, EC 1.1.98.6). Catalysed by ribonucleoside-triphosphate reductase (formate): Igag_0289.
- CTP => dCTP. CTP + Formate <=> dCTP + CO2 + H2O (R11636, EC 1.1.98.6). Catalysed by ribonucleoside-triphosphate reductase (formate): Igag_0289.
- XTP => Xanthosine 5'-phosphate. XTP + H2O <=> Xanthosine 5'-phosphate + Diphosphate (R02720, EC 3.6.1.66). Catalysed by XTP/dITP diphosphohydrolase: Igag_1098.
- dITP => 2'-Deoxyinosine 5'-phosphate. dITP + H2O <=> 2'-Deoxyinosine 5'-phosphate + Diphosphate (R03531, EC 3.6.1.66). Catalysed by XTP/dITP diphosphohydrolase: Igag_1098.
- XTP => XDP. XTP + H2O <=> XDP + Orthophosphate (R12589, EC 3.6.1.73). Catalysed by inosine/xanthosine triphosphatase: Igag_0257.
- ITP => IDP. ITP + H2O <=> IDP + Orthophosphate (R00719, EC 3.6.1.73). Catalysed by inosine/xanthosine triphosphatase: Igag_0257.
- dAMP <=> dADP. ATP + dAMP <=> ADP + dADP (R01547, EC 2.7.4.3). Catalysed by adenylate kinase: Igag_1515; adenylate kinase: Igag_0243.
